Histidine metabolism - Alcaligenes sp. SDU_A2
KEGG pathway alcs00340
Organism: Alcaligenes sp. SDU_A2 (Prokaryotes > Bacteria > Betaproteobacteria > Alcaligenes)
The steps and any description are KEGG's general ones. This genome's genes are matched to them by orthology.
Only part of this genome's gene assignments is listed here.
Class: Metabolism > Amino acid metabolism

[Reactions]
- 3-(Imidazol-4-yl)-2-oxopropyl phosphate <=> L-Histidinol phosphate. L-Histidinol phosphate + 2-Oxoglutarate <=> 3-(Imidazol-4-yl)-2-oxopropyl phosphate + L-Glutamate (R03243, EC 2.6.1.9). Catalysed by histidinol-phosphate aminotransferase: hisC (AADW57_06920), hisC (AADW57_07350).
- Urocanate => 4-Imidazolone-5-propanoate. 4-Imidazolone-5-propanoate <=> Urocanate + H2O (R02914, EC 4.2.1.49). Catalysed by urocanate hydratase: hutU (AADW57_01995).
- L-Glutamate + L-Cysteine => gamma-L-Glutamyl-L-cysteine. ATP + L-Glutamate + L-Cysteine <=> ADP + Orthophosphate + gamma-L-Glutamyl-L-cysteine (R00894, EC 6.3.2.2). Catalysed by glutamate---cysteine ligase: gshA (AADW57_02925).
